A KEGG organism pathway
Organism: Dyella sp. M7H15-1 (Prokaryotes > Bacteria > other Gammaproteobacteria > Dyella)
Projected from a reference pathway through KEGG orthologs, so not all of it need apply to this organism.

Reactions
* 3-Oxo-OPC8-CoA => OPC6-CoA. OPC6-CoA + Acetyl-CoA <=> CoA + 3-Oxo-OPC8-CoA (R07891, EC 2.3.1.16). Catalysed by acetyl-CoA acyltransferase: EO087_00900.
* 3-Oxo-OPC6-CoA => OPC4-CoA. OPC4-CoA + Acetyl-CoA <=> CoA + 3-Oxo-OPC6-CoA (R07895, EC 2.3.1.16). Catalysed by acetyl-CoA acyltransferase: EO087_00900.
* 3-Oxo-OPC4-CoA => (+)-7-Isojasmonic acid CoA. (+)-7-Isojasmonic acid CoA + Acetyl-CoA <=> CoA + 3-Oxo-OPC4-CoA (R07899, EC 2.3.1.16). Catalysed by acetyl-CoA acyltransferase: EO087_00900.
* Phosphatidylcholine => (9Z,12Z,15Z)-Octadecatrienoic acid. Phosphatidylcholine + H2O <=> 1-Acyl-sn-glycero-3-phosphocholine + (9Z,12Z,15Z)-Octadecatrienoic acid (R07859, EC 3.1.1.4). Catalysed by phospholipase A1/A2: EO087_03025.
* Phosphatidylcholine => (9Z,12Z,15Z)-Octadecatrienoic acid. Phosphatidylcholine + H2O <=> 2-Acyl-sn-glycero-3-phosphocholine + (9Z,12Z,15Z)-Octadecatrienoic acid (R07860, EC 3.1.1.32). Catalysed by phospholipase A1/A2: EO087_03025.

Name of this pathway: alpha-Linolenic acid metabolism - Dyella sp. M7H15-1
KEGG pathway dye00592
Class: Metabolism > Lipid metabolism
